Pathway: D-Amino acid metabolism - Sphingobium sp. AntQ-1
KEGG pathway spag00470
Organism: Sphingobium sp. AntQ-1 (Prokaryotes > Bacteria > Alphaproteobacteria > Sphingobium)
Derived from the reference map by orthology, which does not show that the pathway is active here.
Only part of this genome's gene assignments is listed here.
Class: Metabolism > Metabolism of other amino acids

[Reactions]
D-Arginine => 5-Guanidino-2-oxopentanoate. D-Arginine + Acceptor + H2O <=> 5-Guanidino-2-oxopentanoate + Ammonia + Reduced acceptor (R11018, EC 1.4.99.6). Catalysed by D-arginine dehydrogenase: dauA_4 (sphantq_02989).
D-Ornithine <=> 5-Amino-2-oxopentanoic acid. D-Ornithine + 2-Oxo acid <=> 5-Amino-2-oxopentanoic acid + D-Amino acid (R02459, EC 2.6.1.21). Catalysed by D-alanine transaminase: dat (sphantq_02523).
D-Arginine <=> 5-Guanidino-2-oxopentanoate. D-Arginine + 2-Oxo acid <=> 5-Guanidino-2-oxopentanoate + D-Amino acid (R02924, EC 2.6.1.21). Catalysed by D-alanine transaminase: dat.
L-Alanine <=> D-Alanine (R00401, EC 5.1.1.1). Catalysed by alanine racemase: alr (sphantq_04095).
D-Alanine <=> Pyruvate. D-Alanine + 2-Oxoglutarate <=> Pyruvate + D-Glutamate (R01148, EC 2.6.1.21). Catalysed by D-alanine transaminase: dat.
D-Alanine => D-Alanyl-D-alanine. ATP + 2 D-Alanine <=> ADP + Orthophosphate + D-Alanyl-D-alanine (R01150, EC 6.3.2.4). Catalysed by D-alanine-D-alanine ligase: ddlB (sphantq_01053), ddl (sphantq_02415).
D-Alanine <=> Pyruvate. D-Amino acid + Pyruvate <=> 2-Oxo acid + D-Alanine (R01344, EC 2.6.1.21). Catalysed by D-alanine transaminase: dat.
L-Aspartate <=> D-Aspartate (R00491, EC 5.1.1.13). Catalysed by aspartate racemase: ygeA (sphantq_01132).
D-Glutamine => D-Glutamate. D-Glutamine + H2O <=> D-Glutamate + Ammonia (R01579, EC 3.5.1.2). Catalysed by glutaminase: glsA (sphantq_00213); phosphoribosylformylglycinamidine synthase subunit PurQ / glutaminase: purQ (sphantq_03676).
D-Glutamate => UDP-N-acetylmuramoyl-L-alanyl-D-glutamate. ATP + UDP-N-acetylmuramoyl-L-alanine + D-Glutamate <=> ADP + Orthophosphate + UDP-N-acetylmuramoyl-L-alanyl-D-glutamate (R02783, EC 6.3.2.9). Catalysed by UDP-N-acetylmuramoylalanine--D-glutamate ligase: murD (sphantq_01059).
N-Acetyl-D-glutamate <=> N-Acetyl-L-glutamate (R13097, EC 5.1.1.25). Catalysed by L-Ala-D/L-Glu epimerase / N-acetyl-D-glutamate racemase: ycjG (sphantq_02376).
L-Glutamate <=> D-Glutamate (R00260, EC 5.1.1.3). Catalysed by glutamate racemase: murI (sphantq_00071).
D-Phenylalanine => Phenylpyruvate. D-Phenylalanine + H2O + Quinone <=> Phenylpyruvate + Ammonia + Hydroquinone (R01374, EC 1.4.5.1). Catalysed by D-amino-acid dehydrogenase: dadA1 (sphantq_04096).
D-Phenylalanine <=> Phenylpyruvate. D-Phenylalanine + 2-Oxoglutarate <=> Phenylpyruvate + D-Glutamate (R01582, EC 2.6.1.21). Catalysed by D-alanine transaminase: dat.
LL-2,6-Diaminoheptanedioate <=> meso-2,6-Diaminoheptanedioate (R02735, EC 5.1.1.7). Catalysed by diaminopimelate epimerase: dapF (sphantq_02718).
meso-2,6-Diaminoheptanedioate => L-Lysine. meso-2,6-Diaminoheptanedioate <=> L-Lysine + CO2 (R00451, EC 4.1.1.20). Catalysed by diaminopimelate decarboxylase: btrK (sphantq_00811), lysA (sphantq_01302).
D-Lysine => 6-Amino-2-oxohexanoate. D-Lysine + 2-Oxo acid <=> 6-Amino-2-oxohexanoate + D-Amino acid (R02851, EC 2.6.1.21). Catalysed by D-alanine transaminase: dat.
